Sphingoglycolipid metabolism in an organism or community that the file does not name (part 1 of 2)
Subsystem of tarmodel (hongzhonglu/AlphaGEM), a genome-scale metabolic model of an organism or community that the file does not name. It holds 170 reactions and 5 genes.

reaction | equation | compartment | EC | gene rule | PMID
IPC synthase (PI (1-16:0, 2-16:1) ceramide-1 (C24)) | ceramide-1 (C24) [Golgi apparatus] + 1-phosphatidyl-1D-myo-inositol (1-16:0, 2-16:1) [gm] → inositol-P-ceramide A (C24) [Golgi apparatus] + diglyceride (1-16:0, 2-16:1) [gm] | several | 2.-.-.- | A0A1D8PEZ7 and O13332 | 18296751, 9092515
MIPC synthase | GDP-alpha-D-mannose + inositol-P-ceramide A (C24) → GDP + H+ + mannosylinositol phosphorylceramide A (C24) | Golgi apparatus | 2.-.-.-, 2.4.-.- | A0A1D8PML3 and A0A1D8PIF7 | 12954640, 18296751
inositolphosphotransferase (PI (1-16:0, 2-16:1) MIPC-A (C24)) | mannosylinositol phosphorylceramide A (C24) [Golgi apparatus] + 1-phosphatidyl-1D-myo-inositol (1-16:0, 2-16:1) [gm] → inositol phosphomannosylinositol phosphoceramide A (C24) [Golgi apparatus] + diglyceride (1-16:0, 2-16:1) [gm] | several | 2.-.-.- | A0A1D8PEJ5 | 18296751, 9368028
inositolphosphotransferase (PI (1-16:1, 2-16:1) MIPC-A (C24)) | mannosylinositol phosphorylceramide A (C24) [Golgi apparatus] + 1-phosphatidyl-1D-myo-inositol (1-16:1, 2-16:1) [gm] → inositol phosphomannosylinositol phosphoceramide A (C24) [Golgi apparatus] + diglyceride (1-16:1, 2-16:1) [gm] | several | 2.-.-.- | A0A1D8PEJ5 | 18296751, 9368028
inositolphosphotransferase (PI (1-18:0, 2-16:1) MIPC-A (C24)) | mannosylinositol phosphorylceramide A (C24) [Golgi apparatus] + 1-phosphatidyl-1D-myo-inositol (1-18:0, 2-16:1) [gm] → inositol phosphomannosylinositol phosphoceramide A (C24) [Golgi apparatus] + diglyceride (1-18:0, 2-16:1) [gm] | several | 2.-.-.- | A0A1D8PEJ5 | 18296751, 9368028
inositolphosphotransferase (PI (1-18:1, 2-16:1) MIPC-A (C24)) | mannosylinositol phosphorylceramide A (C24) [Golgi apparatus] + 1-phosphatidyl-1D-myo-inositol (1-18:1, 2-16:1) [gm] → inositol phosphomannosylinositol phosphoceramide A (C24) [Golgi apparatus] + diglyceride (1-18:1, 2-16:1) [gm] | several | 2.-.-.- | A0A1D8PEJ5 | 18296751, 9368028
inositolphosphotransferase (PI (1-16:0, 2-18:1) MIPC-A (C24)) | mannosylinositol phosphorylceramide A (C24) [Golgi apparatus] + 1-phosphatidyl-1D-myo-inositol (1-16:0, 2-18:1) [gm] → inositol phosphomannosylinositol phosphoceramide A (C24) [Golgi apparatus] + diglyceride (1-16:0, 2-18:1) [gm] | several | 2.-.-.- | A0A1D8PEJ5 | 18296751, 9368028
inositolphosphotransferase (PI (1-16:1, 2-18:1) MIPC-A (C24)) | mannosylinositol phosphorylceramide A (C24) [Golgi apparatus] + 1-phosphatidyl-1D-myo-inositol (1-16:1, 2-18:1) [gm] → inositol phosphomannosylinositol phosphoceramide A (C24) [Golgi apparatus] + diglyceride (1-16:1, 2-18:1) [gm] | several | 2.-.-.- | A0A1D8PEJ5 | 18296751, 9368028
inositolphosphotransferase (PI (1-18:0, 2-18:1) MIPC-A (C24)) | mannosylinositol phosphorylceramide A (C24) [Golgi apparatus] + 1-phosphatidyl-1D-myo-inositol (1-18:0, 2-18:1) [gm] → inositol phosphomannosylinositol phosphoceramide A (C24) [Golgi apparatus] + diglyceride (1-18:0, 2-18:1) [gm] | several | 2.-.-.- | A0A1D8PEJ5 | 18296751, 9368028
inositolphosphotransferase (PI (1-18:1, 2-18:1) MIPC-A (C24)) | mannosylinositol phosphorylceramide A (C24) [Golgi apparatus] + 1-phosphatidyl-1D-myo-inositol (1-18:1, 2-18:1) [gm] → inositol phosphomannosylinositol phosphoceramide A (C24) [Golgi apparatus] + diglyceride (1-18:1, 2-18:1) [gm] | several | 2.-.-.- | A0A1D8PEJ5 | 18296751, 9368028
IPC synthase (PI (1-16:1, 2-16:1) ceramide-1 (C24)) | ceramide-1 (C24) [Golgi apparatus] + 1-phosphatidyl-1D-myo-inositol (1-16:1, 2-16:1) [gm] → inositol-P-ceramide A (C24) [Golgi apparatus] + diglyceride (1-16:1, 2-16:1) [gm] | several | 2.-.-.- | A0A1D8PEZ7 and O13332 | 18296751, 9092515
IPC synthase (PI (1-18:0, 2-16:1) ceramide-1 (C24)) | ceramide-1 (C24) [Golgi apparatus] + 1-phosphatidyl-1D-myo-inositol (1-18:0, 2-16:1) [gm] → inositol-P-ceramide A (C24) [Golgi apparatus] + diglyceride (1-18:0, 2-16:1) [gm] | several | 2.-.-.- | A0A1D8PEZ7 and O13332 | 18296751, 9092515
IPC synthase (PI (1-18:1, 2-16:1) ceramide-1 (C24)) | ceramide-1 (C24) [Golgi apparatus] + 1-phosphatidyl-1D-myo-inositol (1-18:1, 2-16:1) [gm] → inositol-P-ceramide A (C24) [Golgi apparatus] + diglyceride (1-18:1, 2-16:1) [gm] | several | 2.-.-.- | A0A1D8PEZ7 and O13332 | 18296751, 9092515
IPC synthase (PI (1-16:0, 2-18:1) ceramide-1 (C24)) | ceramide-1 (C24) [Golgi apparatus] + 1-phosphatidyl-1D-myo-inositol (1-16:0, 2-18:1) [gm] → inositol-P-ceramide A (C24) [Golgi apparatus] + diglyceride (1-16:0, 2-18:1) [gm] | several | 2.-.-.- | A0A1D8PEZ7 and O13332 | 18296751, 9092515
IPC synthase (PI (1-16:1, 2-18:1) ceramide-1 (C24)) | ceramide-1 (C24) [Golgi apparatus] + 1-phosphatidyl-1D-myo-inositol (1-16:1, 2-18:1) [gm] → inositol-P-ceramide A (C24) [Golgi apparatus] + diglyceride (1-16:1, 2-18:1) [gm] | several | 2.-.-.- | A0A1D8PEZ7 and O13332 | 18296751, 9092515
IPC synthase (PI (1-18:0, 2-18:1) ceramide-1 (C24)) | ceramide-1 (C24) [Golgi apparatus] + 1-phosphatidyl-1D-myo-inositol (1-18:0, 2-18:1) [gm] → inositol-P-ceramide A (C24) [Golgi apparatus] + diglyceride (1-18:0, 2-18:1) [gm] | several | 2.-.-.- | A0A1D8PEZ7 and O13332 | 18296751, 9092515
IPC synthase (PI (1-18:1, 2-18:1) ceramide-1 (C24)) | ceramide-1 (C24) [Golgi apparatus] + 1-phosphatidyl-1D-myo-inositol (1-18:1, 2-18:1) [gm] → inositol-P-ceramide A (C24) [Golgi apparatus] + diglyceride (1-18:1, 2-18:1) [gm] | several | 2.-.-.- | A0A1D8PEZ7 and O13332 | 18296751, 9092515
IPC synthase (PI (1-16:0, 2-16:1) ceramide-1 (C26)) | ceramide-1 (C26) [Golgi apparatus] + 1-phosphatidyl-1D-myo-inositol (1-16:0, 2-16:1) [gm] → inositol-P-ceramide A (C26) [Golgi apparatus] + diglyceride (1-16:0, 2-16:1) [gm] | several | 2.-.-.- | A0A1D8PEZ7 and O13332 | 18296751, 9092515
MIPC synthase | GDP-alpha-D-mannose + inositol-P-ceramide A (C26) → GDP + H+ + mannosylinositol phosphorylceramide A (C26) | Golgi apparatus | 2.-.-.-, 2.4.-.- | A0A1D8PML3 and A0A1D8PIF7 | 12954640, 18296751
inositolphosphotransferase (PI (1-16:0, 2-16:1) MIPC-A (C26)) | mannosylinositol phosphorylceramide A (C26) [Golgi apparatus] + 1-phosphatidyl-1D-myo-inositol (1-16:0, 2-16:1) [gm] → inositol phosphomannosylinositol phosphoceramide A (C26) [Golgi apparatus] + diglyceride (1-16:0, 2-16:1) [gm] | several | 2.-.-.- | A0A1D8PEJ5 | 18296751, 9368028
inositolphosphotransferase (PI (1-16:1, 2-16:1) MIPC-A (C26)) | mannosylinositol phosphorylceramide A (C26) [Golgi apparatus] + 1-phosphatidyl-1D-myo-inositol (1-16:1, 2-16:1) [gm] → inositol phosphomannosylinositol phosphoceramide A (C26) [Golgi apparatus] + diglyceride (1-16:1, 2-16:1) [gm] | several | 2.-.-.- | A0A1D8PEJ5 | 18296751, 9368028
inositolphosphotransferase (PI (1-18:0, 2-16:1) MIPC-A (C26)) | mannosylinositol phosphorylceramide A (C26) [Golgi apparatus] + 1-phosphatidyl-1D-myo-inositol (1-18:0, 2-16:1) [gm] → inositol phosphomannosylinositol phosphoceramide A (C26) [Golgi apparatus] + diglyceride (1-18:0, 2-16:1) [gm] | several | 2.-.-.- | A0A1D8PEJ5 | 18296751, 9368028
inositolphosphotransferase (PI (1-18:1, 2-16:1) MIPC-A (C26)) | mannosylinositol phosphorylceramide A (C26) [Golgi apparatus] + 1-phosphatidyl-1D-myo-inositol (1-18:1, 2-16:1) [gm] → inositol phosphomannosylinositol phosphoceramide A (C26) [Golgi apparatus] + diglyceride (1-18:1, 2-16:1) [gm] | several | 2.-.-.- | A0A1D8PEJ5 | 18296751, 9368028
inositolphosphotransferase (PI (1-16:0, 2-18:1) MIPC-A (C26)) | mannosylinositol phosphorylceramide A (C26) [Golgi apparatus] + 1-phosphatidyl-1D-myo-inositol (1-16:0, 2-18:1) [gm] → inositol phosphomannosylinositol phosphoceramide A (C26) [Golgi apparatus] + diglyceride (1-16:0, 2-18:1) [gm] | several | 2.-.-.- | A0A1D8PEJ5 | 18296751, 9368028
inositolphosphotransferase (PI (1-16:1, 2-18:1) MIPC-A (C26)) | mannosylinositol phosphorylceramide A (C26) [Golgi apparatus] + 1-phosphatidyl-1D-myo-inositol (1-16:1, 2-18:1) [gm] → inositol phosphomannosylinositol phosphoceramide A (C26) [Golgi apparatus] + diglyceride (1-16:1, 2-18:1) [gm] | several | 2.-.-.- | A0A1D8PEJ5 | 18296751, 9368028
inositolphosphotransferase (PI (1-18:0, 2-18:1) MIPC-A (C26)) | mannosylinositol phosphorylceramide A (C26) [Golgi apparatus] + 1-phosphatidyl-1D-myo-inositol (1-18:0, 2-18:1) [gm] → inositol phosphomannosylinositol phosphoceramide A (C26) [Golgi apparatus] + diglyceride (1-18:0, 2-18:1) [gm] | several | 2.-.-.- | A0A1D8PEJ5 | 18296751, 9368028
inositolphosphotransferase (PI (1-18:1, 2-18:1) MIPC-A (C26)) | mannosylinositol phosphorylceramide A (C26) [Golgi apparatus] + 1-phosphatidyl-1D-myo-inositol (1-18:1, 2-18:1) [gm] → inositol phosphomannosylinositol phosphoceramide A (C26) [Golgi apparatus] + diglyceride (1-18:1, 2-18:1) [gm] | several | 2.-.-.- | A0A1D8PEJ5 | 18296751, 9368028
IPC synthase (PI (1-16:1, 2-16:1) ceramide-1 (C26)) | ceramide-1 (C26) [Golgi apparatus] + 1-phosphatidyl-1D-myo-inositol (1-16:1, 2-16:1) [gm] → inositol-P-ceramide A (C26) [Golgi apparatus] + diglyceride (1-16:1, 2-16:1) [gm] | several | 2.-.-.- | A0A1D8PEZ7 and O13332 | 18296751, 9092515
IPC synthase (PI (1-18:0, 2-16:1) ceramide-1 (C26)) | ceramide-1 (C26) [Golgi apparatus] + 1-phosphatidyl-1D-myo-inositol (1-18:0, 2-16:1) [gm] → inositol-P-ceramide A (C26) [Golgi apparatus] + diglyceride (1-18:0, 2-16:1) [gm] | several | 2.-.-.- | A0A1D8PEZ7 and O13332 | 18296751, 9092515
IPC synthase (PI (1-18:1, 2-16:1) ceramide-1 (C26)) | ceramide-1 (C26) [Golgi apparatus] + 1-phosphatidyl-1D-myo-inositol (1-18:1, 2-16:1) [gm] → inositol-P-ceramide A (C26) [Golgi apparatus] + diglyceride (1-18:1, 2-16:1) [gm] | several | 2.-.-.- | A0A1D8PEZ7 and O13332 | 18296751, 9092515
IPC synthase (PI (1-16:0, 2-18:1) ceramide-1 (C26)) | ceramide-1 (C26) [Golgi apparatus] + 1-phosphatidyl-1D-myo-inositol (1-16:0, 2-18:1) [gm] → inositol-P-ceramide A (C26) [Golgi apparatus] + diglyceride (1-16:0, 2-18:1) [gm] | several | 2.-.-.- | A0A1D8PEZ7 and O13332 | 18296751, 9092515
IPC synthase (PI (1-16:1, 2-18:1) ceramide-1 (C26)) | ceramide-1 (C26) [Golgi apparatus] + 1-phosphatidyl-1D-myo-inositol (1-16:1, 2-18:1) [gm] → inositol-P-ceramide A (C26) [Golgi apparatus] + diglyceride (1-16:1, 2-18:1) [gm] | several | 2.-.-.- | A0A1D8PEZ7 and O13332 | 18296751, 9092515
IPC synthase (PI (1-18:0, 2-18:1) ceramide-1 (C26)) | ceramide-1 (C26) [Golgi apparatus] + 1-phosphatidyl-1D-myo-inositol (1-18:0, 2-18:1) [gm] → inositol-P-ceramide A (C26) [Golgi apparatus] + diglyceride (1-18:0, 2-18:1) [gm] | several | 2.-.-.- | A0A1D8PEZ7 and O13332 | 18296751, 9092515
IPC synthase (PI (1-18:1, 2-18:1) ceramide-1 (C26)) | ceramide-1 (C26) [Golgi apparatus] + 1-phosphatidyl-1D-myo-inositol (1-18:1, 2-18:1) [gm] → inositol-P-ceramide A (C26) [Golgi apparatus] + diglyceride (1-18:1, 2-18:1) [gm] | several | 2.-.-.- | A0A1D8PEZ7 and O13332 | 18296751, 9092515
IPC synthase (PI (1-16:0, 2-16:1) ceramide-2' (C24)) | ceramide-2' (C24) [Golgi apparatus] + 1-phosphatidyl-1D-myo-inositol (1-16:0, 2-16:1) [gm] → inositol-P-ceramide B' (C24) [Golgi apparatus] + diglyceride (1-16:0, 2-16:1) [gm] | several | 2.-.-.- | A0A1D8PEZ7 and O13332 | 18296751, 9092515
MIPC synthase | GDP-alpha-D-mannose + inositol-P-ceramide B' (C24) → GDP + H+ + mannosylinositol phosphorylceramide B' (C24) | Golgi apparatus | 2.-.-.-, 2.4.-.- | A0A1D8PML3 and A0A1D8PIF7 | 12954640, 18296751
inositolphosphotransferase (PI (1-16:0, 2-16:1) MIPC-B' (C24)) | mannosylinositol phosphorylceramide B' (C24) [Golgi apparatus] + 1-phosphatidyl-1D-myo-inositol (1-16:0, 2-16:1) [gm] → inositol phosphomannosylinositol phosphoceramide B' (C24) [Golgi apparatus] + diglyceride (1-16:0, 2-16:1) [gm] | several | 2.-.-.- | A0A1D8PEJ5 | 18296751, 9368028
inositolphosphotransferase (PI (1-16:1, 2-16:1) MIPC-B' (C24)) | mannosylinositol phosphorylceramide B' (C24) [Golgi apparatus] + 1-phosphatidyl-1D-myo-inositol (1-16:1, 2-16:1) [gm] → inositol phosphomannosylinositol phosphoceramide B' (C24) [Golgi apparatus] + diglyceride (1-16:1, 2-16:1) [gm] | several | 2.-.-.- | A0A1D8PEJ5 | 18296751, 9368028
inositolphosphotransferase (PI (1-18:0, 2-16:1) MIPC-B' (C24)) | mannosylinositol phosphorylceramide B' (C24) [Golgi apparatus] + 1-phosphatidyl-1D-myo-inositol (1-18:0, 2-16:1) [gm] → inositol phosphomannosylinositol phosphoceramide B' (C24) [Golgi apparatus] + diglyceride (1-18:0, 2-16:1) [gm] | several | 2.-.-.- | A0A1D8PEJ5 | 18296751, 9368028
inositolphosphotransferase (PI (1-18:1, 2-16:1) MIPC-B' (C24)) | mannosylinositol phosphorylceramide B' (C24) [Golgi apparatus] + 1-phosphatidyl-1D-myo-inositol (1-18:1, 2-16:1) [gm] → inositol phosphomannosylinositol phosphoceramide B' (C24) [Golgi apparatus] + diglyceride (1-18:1, 2-16:1) [gm] | several | 2.-.-.- | A0A1D8PEJ5 | 18296751, 9368028
inositolphosphotransferase (PI (1-16:0, 2-18:1) MIPC-B' (C24)) | mannosylinositol phosphorylceramide B' (C24) [Golgi apparatus] + 1-phosphatidyl-1D-myo-inositol (1-16:0, 2-18:1) [gm] → inositol phosphomannosylinositol phosphoceramide B' (C24) [Golgi apparatus] + diglyceride (1-16:0, 2-18:1) [gm] | several | 2.-.-.- | A0A1D8PEJ5 | 18296751, 9368028
inositolphosphotransferase (PI (1-16:1, 2-18:1) MIPC-B' (C24)) | mannosylinositol phosphorylceramide B' (C24) [Golgi apparatus] + 1-phosphatidyl-1D-myo-inositol (1-16:1, 2-18:1) [gm] → inositol phosphomannosylinositol phosphoceramide B' (C24) [Golgi apparatus] + diglyceride (1-16:1, 2-18:1) [gm] | several | 2.-.-.- | A0A1D8PEJ5 | 18296751, 9368028
inositolphosphotransferase (PI (1-18:0, 2-18:1) MIPC-B' (C24)) | mannosylinositol phosphorylceramide B' (C24) [Golgi apparatus] + 1-phosphatidyl-1D-myo-inositol (1-18:0, 2-18:1) [gm] → inositol phosphomannosylinositol phosphoceramide B' (C24) [Golgi apparatus] + diglyceride (1-18:0, 2-18:1) [gm] | several | 2.-.-.- | A0A1D8PEJ5 | 18296751, 9368028
inositolphosphotransferase (PI (1-18:1, 2-18:1) MIPC-B' (C24)) | mannosylinositol phosphorylceramide B' (C24) [Golgi apparatus] + 1-phosphatidyl-1D-myo-inositol (1-18:1, 2-18:1) [gm] → inositol phosphomannosylinositol phosphoceramide B' (C24) [Golgi apparatus] + diglyceride (1-18:1, 2-18:1) [gm] | several | 2.-.-.- | A0A1D8PEJ5 | 18296751, 9368028
IPC synthase (PI (1-16:1, 2-16:1) ceramide-2' (C24)) | ceramide-2' (C24) [Golgi apparatus] + 1-phosphatidyl-1D-myo-inositol (1-16:1, 2-16:1) [gm] → inositol-P-ceramide B' (C24) [Golgi apparatus] + diglyceride (1-16:1, 2-16:1) [gm] | several | 2.-.-.- | A0A1D8PEZ7 and O13332 | 18296751, 9092515
IPC synthase (PI (1-18:0, 2-16:1) ceramide-2' (C24)) | ceramide-2' (C24) [Golgi apparatus] + 1-phosphatidyl-1D-myo-inositol (1-18:0, 2-16:1) [gm] → inositol-P-ceramide B' (C24) [Golgi apparatus] + diglyceride (1-18:0, 2-16:1) [gm] | several | 2.-.-.- | A0A1D8PEZ7 and O13332 | 18296751, 9092515
IPC synthase (PI (1-18:1, 2-16:1) ceramide-2' (C24)) | ceramide-2' (C24) [Golgi apparatus] + 1-phosphatidyl-1D-myo-inositol (1-18:1, 2-16:1) [gm] → inositol-P-ceramide B' (C24) [Golgi apparatus] + diglyceride (1-18:1, 2-16:1) [gm] | several | 2.-.-.- | A0A1D8PEZ7 and O13332 | 18296751, 9092515
IPC synthase (PI (1-16:0, 2-18:1) ceramide-2' (C24)) | ceramide-2' (C24) [Golgi apparatus] + 1-phosphatidyl-1D-myo-inositol (1-16:0, 2-18:1) [gm] → inositol-P-ceramide B' (C24) [Golgi apparatus] + diglyceride (1-16:0, 2-18:1) [gm] | several | 2.-.-.- | A0A1D8PEZ7 and O13332 | 18296751, 9092515
IPC synthase (PI (1-16:1, 2-18:1) ceramide-2' (C24)) | ceramide-2' (C24) [Golgi apparatus] + 1-phosphatidyl-1D-myo-inositol (1-16:1, 2-18:1) [gm] → inositol-P-ceramide B' (C24) [Golgi apparatus] + diglyceride (1-16:1, 2-18:1) [gm] | several | 2.-.-.- | A0A1D8PEZ7 and O13332 | 18296751, 9092515
IPC synthase (PI (1-18:0, 2-18:1) ceramide-2' (C24)) | ceramide-2' (C24) [Golgi apparatus] + 1-phosphatidyl-1D-myo-inositol (1-18:0, 2-18:1) [gm] → inositol-P-ceramide B' (C24) [Golgi apparatus] + diglyceride (1-18:0, 2-18:1) [gm] | several | 2.-.-.- | A0A1D8PEZ7 and O13332 | 18296751, 9092515
IPC synthase (PI (1-18:1, 2-18:1) ceramide-2' (C24)) | ceramide-2' (C24) [Golgi apparatus] + 1-phosphatidyl-1D-myo-inositol (1-18:1, 2-18:1) [gm] → inositol-P-ceramide B' (C24) [Golgi apparatus] + diglyceride (1-18:1, 2-18:1) [gm] | several | 2.-.-.- | A0A1D8PEZ7 and O13332 | 18296751, 9092515
IPC synthase (PI (1-16:0, 2-16:1) ceramide-2' (C26)) | ceramide-2' (C26) [Golgi apparatus] + 1-phosphatidyl-1D-myo-inositol (1-16:0, 2-16:1) [gm] → inositol-P-ceramide B' (C26) [Golgi apparatus] + diglyceride (1-16:0, 2-16:1) [gm] | several | 2.-.-.- | A0A1D8PEZ7 and O13332 | 18296751, 9092515
MIPC synthase | GDP-alpha-D-mannose + inositol-P-ceramide B' (C26) → GDP + H+ + mannosylinositol phosphorylceramide B' (C26) | Golgi apparatus | 2.-.-.-, 2.4.-.- | A0A1D8PML3 and A0A1D8PIF7 | 12954640, 18296751
inositolphosphotransferase (PI (1-16:0, 2-16:1) MIPC-B' (C26)) | mannosylinositol phosphorylceramide B' (C26) [Golgi apparatus] + 1-phosphatidyl-1D-myo-inositol (1-16:0, 2-16:1) [gm] → inositol phosphomannosylinositol phosphoceramide B' (C26) [Golgi apparatus] + diglyceride (1-16:0, 2-16:1) [gm] | several | 2.-.-.- | A0A1D8PEJ5 | 18296751, 9368028
inositolphosphotransferase (PI (1-16:1, 2-16:1) MIPC-B' (C26)) | mannosylinositol phosphorylceramide B' (C26) [Golgi apparatus] + 1-phosphatidyl-1D-myo-inositol (1-16:1, 2-16:1) [gm] → inositol phosphomannosylinositol phosphoceramide B' (C26) [Golgi apparatus] + diglyceride (1-16:1, 2-16:1) [gm] | several | 2.-.-.- | A0A1D8PEJ5 | 18296751, 9368028
inositolphosphotransferase (PI (1-18:0, 2-16:1) MIPC-B' (C26)) | mannosylinositol phosphorylceramide B' (C26) [Golgi apparatus] + 1-phosphatidyl-1D-myo-inositol (1-18:0, 2-16:1) [gm] → inositol phosphomannosylinositol phosphoceramide B' (C26) [Golgi apparatus] + diglyceride (1-18:0, 2-16:1) [gm] | several | 2.-.-.- | A0A1D8PEJ5 | 18296751, 9368028
inositolphosphotransferase (PI (1-18:1, 2-16:1) MIPC-B' (C26)) | mannosylinositol phosphorylceramide B' (C26) [Golgi apparatus] + 1-phosphatidyl-1D-myo-inositol (1-18:1, 2-16:1) [gm] → inositol phosphomannosylinositol phosphoceramide B' (C26) [Golgi apparatus] + diglyceride (1-18:1, 2-16:1) [gm] | several | 2.-.-.- | A0A1D8PEJ5 | 18296751, 9368028
inositolphosphotransferase (PI (1-16:0, 2-18:1) MIPC-B' (C26)) | mannosylinositol phosphorylceramide B' (C26) [Golgi apparatus] + 1-phosphatidyl-1D-myo-inositol (1-16:0, 2-18:1) [gm] → inositol phosphomannosylinositol phosphoceramide B' (C26) [Golgi apparatus] + diglyceride (1-16:0, 2-18:1) [gm] | several | 2.-.-.- | A0A1D8PEJ5 | 18296751, 9368028
inositolphosphotransferase (PI (1-16:1, 2-18:1) MIPC-B' (C26)) | mannosylinositol phosphorylceramide B' (C26) [Golgi apparatus] + 1-phosphatidyl-1D-myo-inositol (1-16:1, 2-18:1) [gm] → inositol phosphomannosylinositol phosphoceramide B' (C26) [Golgi apparatus] + diglyceride (1-16:1, 2-18:1) [gm] | several | 2.-.-.- | A0A1D8PEJ5 | 18296751, 9368028
inositolphosphotransferase (PI (1-18:0, 2-18:1) MIPC-B' (C26)) | mannosylinositol phosphorylceramide B' (C26) [Golgi apparatus] + 1-phosphatidyl-1D-myo-inositol (1-18:0, 2-18:1) [gm] → inositol phosphomannosylinositol phosphoceramide B' (C26) [Golgi apparatus] + diglyceride (1-18:0, 2-18:1) [gm] | several | 2.-.-.- | A0A1D8PEJ5 | 18296751, 9368028
inositolphosphotransferase (PI (1-18:1, 2-18:1) MIPC-B' (C26)) | mannosylinositol phosphorylceramide B' (C26) [Golgi apparatus] + 1-phosphatidyl-1D-myo-inositol (1-18:1, 2-18:1) [gm] → inositol phosphomannosylinositol phosphoceramide B' (C26) [Golgi apparatus] + diglyceride (1-18:1, 2-18:1) [gm] | several | 2.-.-.- | A0A1D8PEJ5 | 18296751, 9368028
IPC synthase (PI (1-16:1, 2-16:1) ceramide-2' (C26)) | ceramide-2' (C26) [Golgi apparatus] + 1-phosphatidyl-1D-myo-inositol (1-16:1, 2-16:1) [gm] → inositol-P-ceramide B' (C26) [Golgi apparatus] + diglyceride (1-16:1, 2-16:1) [gm] | several | 2.-.-.- | A0A1D8PEZ7 and O13332 | 18296751, 9092515
IPC synthase (PI (1-18:0, 2-16:1) ceramide-2' (C26)) | ceramide-2' (C26) [Golgi apparatus] + 1-phosphatidyl-1D-myo-inositol (1-18:0, 2-16:1) [gm] → inositol-P-ceramide B' (C26) [Golgi apparatus] + diglyceride (1-18:0, 2-16:1) [gm] | several | 2.-.-.- | A0A1D8PEZ7 and O13332 | 18296751, 9092515
IPC synthase (PI (1-18:1, 2-16:1) ceramide-2' (C26)) | ceramide-2' (C26) [Golgi apparatus] + 1-phosphatidyl-1D-myo-inositol (1-18:1, 2-16:1) [gm] → inositol-P-ceramide B' (C26) [Golgi apparatus] + diglyceride (1-18:1, 2-16:1) [gm] | several | 2.-.-.- | A0A1D8PEZ7 and O13332 | 18296751, 9092515
IPC synthase (PI (1-16:0, 2-18:1) ceramide-2' (C26)) | ceramide-2' (C26) [Golgi apparatus] + 1-phosphatidyl-1D-myo-inositol (1-16:0, 2-18:1) [gm] → inositol-P-ceramide B' (C26) [Golgi apparatus] + diglyceride (1-16:0, 2-18:1) [gm] | several | 2.-.-.- | A0A1D8PEZ7 and O13332 | 18296751, 9092515
IPC synthase (PI (1-16:1, 2-18:1) ceramide-2' (C26)) | ceramide-2' (C26) [Golgi apparatus] + 1-phosphatidyl-1D-myo-inositol (1-16:1, 2-18:1) [gm] → inositol-P-ceramide B' (C26) [Golgi apparatus] + diglyceride (1-16:1, 2-18:1) [gm] | several | 2.-.-.- | A0A1D8PEZ7 and O13332 | 18296751, 9092515
IPC synthase (PI (1-18:0, 2-18:1) ceramide-2' (C26)) | ceramide-2' (C26) [Golgi apparatus] + 1-phosphatidyl-1D-myo-inositol (1-18:0, 2-18:1) [gm] → inositol-P-ceramide B' (C26) [Golgi apparatus] + diglyceride (1-18:0, 2-18:1) [gm] | several | 2.-.-.- | A0A1D8PEZ7 and O13332 | 18296751, 9092515
IPC synthase (PI (1-18:1, 2-18:1) ceramide-2' (C26)) | ceramide-2' (C26) [Golgi apparatus] + 1-phosphatidyl-1D-myo-inositol (1-18:1, 2-18:1) [gm] → inositol-P-ceramide B' (C26) [Golgi apparatus] + diglyceride (1-18:1, 2-18:1) [gm] | several | 2.-.-.- | A0A1D8PEZ7 and O13332 | 18296751, 9092515
IPC synthase (PI (1-16:0, 2-16:1) ceramide-2 (C24)) | ceramide-2 (C24) [Golgi apparatus] + 1-phosphatidyl-1D-myo-inositol (1-16:0, 2-16:1) [gm] → inositol-P-ceramide B (C24) [Golgi apparatus] + diglyceride (1-16:0, 2-16:1) [gm] | several | 2.-.-.- | A0A1D8PEZ7 and O13332 | 18296751, 9092515
MIPC synthase | GDP-alpha-D-mannose + inositol-P-ceramide B (C24) → GDP + H+ + mannosylinositol phosphorylceramide B (C24) | Golgi apparatus | 2.-.-.-, 2.4.-.- | A0A1D8PML3 and A0A1D8PIF7 | 12954640, 18296751
inositolphosphotransferase (PI (1-16:0, 2-16:1) MIPC-B (C24)) | mannosylinositol phosphorylceramide B (C24) [Golgi apparatus] + 1-phosphatidyl-1D-myo-inositol (1-16:0, 2-16:1) [gm] → inositol phosphomannosylinositol phosphoceramide B (C24) [Golgi apparatus] + diglyceride (1-16:0, 2-16:1) [gm] | several | 2.-.-.- | A0A1D8PEJ5 | 18296751, 9368028
inositolphosphotransferase (PI (1-16:1, 2-16:1) MIPC-B (C24)) | mannosylinositol phosphorylceramide B (C24) [Golgi apparatus] + 1-phosphatidyl-1D-myo-inositol (1-16:1, 2-16:1) [gm] → inositol phosphomannosylinositol phosphoceramide B (C24) [Golgi apparatus] + diglyceride (1-16:1, 2-16:1) [gm] | several | 2.-.-.- | A0A1D8PEJ5 | 18296751, 9368028
inositolphosphotransferase (PI (1-18:0, 2-16:1) MIPC-B (C24)) | mannosylinositol phosphorylceramide B (C24) [Golgi apparatus] + 1-phosphatidyl-1D-myo-inositol (1-18:0, 2-16:1) [gm] → inositol phosphomannosylinositol phosphoceramide B (C24) [Golgi apparatus] + diglyceride (1-18:0, 2-16:1) [gm] | several | 2.-.-.- | A0A1D8PEJ5 | 18296751, 9368028
inositolphosphotransferase (PI (1-18:1, 2-16:1) MIPC-B (C24)) | mannosylinositol phosphorylceramide B (C24) [Golgi apparatus] + 1-phosphatidyl-1D-myo-inositol (1-18:1, 2-16:1) [gm] → inositol phosphomannosylinositol phosphoceramide B (C24) [Golgi apparatus] + diglyceride (1-18:1, 2-16:1) [gm] | several | 2.-.-.- | A0A1D8PEJ5 | 18296751, 9368028
inositolphosphotransferase (PI (1-16:0, 2-18:1) MIPC-B (C24)) | mannosylinositol phosphorylceramide B (C24) [Golgi apparatus] + 1-phosphatidyl-1D-myo-inositol (1-16:0, 2-18:1) [gm] → inositol phosphomannosylinositol phosphoceramide B (C24) [Golgi apparatus] + diglyceride (1-16:0, 2-18:1) [gm] | several | 2.-.-.- | A0A1D8PEJ5 | 18296751, 9368028
inositolphosphotransferase (PI (1-16:1, 2-18:1) MIPC-B (C24)) | mannosylinositol phosphorylceramide B (C24) [Golgi apparatus] + 1-phosphatidyl-1D-myo-inositol (1-16:1, 2-18:1) [gm] → inositol phosphomannosylinositol phosphoceramide B (C24) [Golgi apparatus] + diglyceride (1-16:1, 2-18:1) [gm] | several | 2.-.-.- | A0A1D8PEJ5 | 18296751, 9368028
inositolphosphotransferase (PI (1-18:0, 2-18:1) MIPC-B (C24)) | mannosylinositol phosphorylceramide B (C24) [Golgi apparatus] + 1-phosphatidyl-1D-myo-inositol (1-18:0, 2-18:1) [gm] → inositol phosphomannosylinositol phosphoceramide B (C24) [Golgi apparatus] + diglyceride (1-18:0, 2-18:1) [gm] | several | 2.-.-.- | A0A1D8PEJ5 | 18296751, 9368028
inositolphosphotransferase (PI (1-18:1, 2-18:1) MIPC-B (C24)) | mannosylinositol phosphorylceramide B (C24) [Golgi apparatus] + 1-phosphatidyl-1D-myo-inositol (1-18:1, 2-18:1) [gm] → inositol phosphomannosylinositol phosphoceramide B (C24) [Golgi apparatus] + diglyceride (1-18:1, 2-18:1) [gm] | several | 2.-.-.- | A0A1D8PEJ5 | 18296751, 9368028
IPC synthase (PI (1-16:1, 2-16:1) ceramide-2 (C24)) | ceramide-2 (C24) [Golgi apparatus] + 1-phosphatidyl-1D-myo-inositol (1-16:1, 2-16:1) [gm] → inositol-P-ceramide B (C24) [Golgi apparatus] + diglyceride (1-16:1, 2-16:1) [gm] | several | 2.-.-.- | A0A1D8PEZ7 and O13332 | 18296751, 9092515
IPC synthase (PI (1-18:0, 2-16:1) ceramide-2 (C24)) | ceramide-2 (C24) [Golgi apparatus] + 1-phosphatidyl-1D-myo-inositol (1-18:0, 2-16:1) [gm] → inositol-P-ceramide B (C24) [Golgi apparatus] + diglyceride (1-18:0, 2-16:1) [gm] | several | 2.-.-.- | A0A1D8PEZ7 and O13332 | 18296751, 9092515
IPC synthase (PI (1-18:1, 2-16:1) ceramide-2 (C24)) | ceramide-2 (C24) [Golgi apparatus] + 1-phosphatidyl-1D-myo-inositol (1-18:1, 2-16:1) [gm] → inositol-P-ceramide B (C24) [Golgi apparatus] + diglyceride (1-18:1, 2-16:1) [gm] | several | 2.-.-.- | A0A1D8PEZ7 and O13332 | 18296751, 9092515
IPC synthase (PI (1-16:0, 2-18:1) ceramide-2 (C24)) | ceramide-2 (C24) [Golgi apparatus] + 1-phosphatidyl-1D-myo-inositol (1-16:0, 2-18:1) [gm] → inositol-P-ceramide B (C24) [Golgi apparatus] + diglyceride (1-16:0, 2-18:1) [gm] | several | 2.-.-.- | A0A1D8PEZ7 and O13332 | 18296751, 9092515
IPC synthase (PI (1-16:1, 2-18:1) ceramide-2 (C24)) | ceramide-2 (C24) [Golgi apparatus] + 1-phosphatidyl-1D-myo-inositol (1-16:1, 2-18:1) [gm] → inositol-P-ceramide B (C24) [Golgi apparatus] + diglyceride (1-16:1, 2-18:1) [gm] | several | 2.-.-.- | A0A1D8PEZ7 and O13332 | 18296751, 9092515
IPC synthase (PI (1-18:0, 2-18:1) ceramide-2 (C24)) | ceramide-2 (C24) [Golgi apparatus] + 1-phosphatidyl-1D-myo-inositol (1-18:0, 2-18:1) [gm] → inositol-P-ceramide B (C24) [Golgi apparatus] + diglyceride (1-18:0, 2-18:1) [gm] | several | 2.-.-.- | A0A1D8PEZ7 and O13332 | 18296751, 9092515
IPC synthase (PI (1-18:1, 2-18:1) ceramide-2 (C24)) | ceramide-2 (C24) [Golgi apparatus] + 1-phosphatidyl-1D-myo-inositol (1-18:1, 2-18:1) [gm] → inositol-P-ceramide B (C24) [Golgi apparatus] + diglyceride (1-18:1, 2-18:1) [gm] | several | 2.-.-.- | A0A1D8PEZ7 and O13332 | 18296751, 9092515